# Cardiolipin Biosynthesis CL(i-15:0/i-17:0/18:2(9Z,11Z)/i-24:0) (PW550068)

Organism: Mus musculus
Category: Metabolic
Propagated by homology from PW477761

## Summary
Cardiolipin (CL) is an important component of the inner mitochondrial membrane where it constitutes about 20% of the total lipid composition. It is essential for the optimal function of numerous enzymes that are involved in mitochondrial energy metabolism (Wikipedia). Cardiolipin biosynthesis occurs mainly in the mitochondria, but there also exists an alternative synthesis route for CDP-diacylglycerol that takes place in the endoplasmic reticulum. This second route may supplement this pathway. All membrane-localized enzymes are coloured dark green in the image. First, dihydroxyacetone phosphate (or glycerone phosphate) from glycolysis is used by the cytosolic enzyme glycerol-3-phosphate dehydrogenase [NAD(+)] to synthesize sn-glycerol 3-phosphate. Second, the mitochondrial outer membrane enzyme glycerol-3-phosphate acyltransferase esterifies an acyl-group to the sn-1 position of sn-glycerol 3-phosphate to form 1-acyl-sn-glycerol 3-phosphate (lysophosphatidic acid or LPA). Third, the enzyme 1-acyl-sn-glycerol-3-phosphate acyltransferase converts LPA into phosphatidic acid (PA or 1,2-diacyl-sn-glycerol 3-phosphate) by esterifying an acyl-group to the sn-2 position of the glycerol backbone. PA is then transferred to the inner mitochondrial membrane to continue cardiolipin synthesis. Fourth, magnesium-dependent phosphatidate cytidylyltransferase catalyzes the conversion of PA into CDP-diacylglycerol. Fifth, CDP-diacylglycerol--glycerol-3-phosphate 3-phosphatidyltransferase synthesizes phosphatidylglycerophosphate (PGP). Sixth, phosphatidylglycerophosphatase and protein-tyrosine phosphatase dephosphorylates PGP to form phosphatidylglycerol (PG). Last, cardiolipin synthase catalyzes the synthesis of cardiolipin by transferring a phosphatidyl group from a second CDP-diacylglycerol to PG. It requires a divalent metal cation cofactor.

## Reactions among these elements
1. Dihydroxyacetone phosphate + NADH => Glycerol 3-phosphate + NAD; enzyme: Glycerol-3-phosphate dehydrogenase [NAD(+)], cytoplasmic (Gpd1)
2. Isopentadecanoyl-CoA + Glycerol 3-phosphate => Coenzyme A + LysoPA(i-15:0/0:0); enzyme: Glycerol-3-phosphate acyltransferase

## Proteins
Glycerol-3-phosphate dehydrogenase [NAD(+)], cytoplasmic (Gpd1, P13707); Glycerol-3-phosphate dehydrogenase [NAD(+)], cytoplasmic (Gpd1, Q5DTS5); 1-Acyl-sn-glycerol-3-phosphate acyltransferase epsilon (Agpat5, Q9D1E8); 1-acyl-sn-glycerol-3-phosphate acyltransferase epsilon (Agpat5, Q8CGN6); Phosphatidate cytidylyltransferase 2 (Cds2, Q99L43); Phosphatidate cytidylyltransferase 2 (Cds2, Q6NSU1); CDP-diacylglycerol--glycerol-3-phosphate 3-phosphatidyltransferase, mitochondrial (Pgs1, Q8BHF7); CDP-diacylglycerol--glycerol-3-phosphate 3-phosphatidyltransferase, mitochondrial (Pgs1, Q8R4R7); Phosphatidylglycerophosphatase and protein-tyrosine phosphatase 1 (Ptpmt1, Q66GT5); Phosphatidylglycerophosphatase and protein-tyrosine phosphatase 1 (Ptpmt1, Q9D622); Glycerol-3-phosphate acyltransferase; Cardiolipin synthase

## Genes in the diagram
Gpam, Crls1

## Metabolites
CDP-DG(18:2(9Z,11Z)/i-24:0); CDP-DG(i-15:0/i-17:0); Coenzyme A; Cytidine monophosphate; Cytidine triphosphate; Dihydroxyacetone phosphate; Glycerol 3-phosphate; Hydrogen Ion; Isoheptadecanoyl-CoA; Isopentadecanoyl-CoA; LysoPA(i-15:0/0:0); NAD; NADH; PA(i-15:0/i-17:0); PG(16:0/16:0); Phosphate; Pyrophosphate; Water